Path2Models BMID000000141594: Methane metabolism
Organism: Pelagibacterium halotolerans (strain JCM 15775 / CGMCC 1.7692 / B2)
32 reactions and 56 genes.
The model assigns no subsystems; reactions are grouped by the KEGG pathway of their KEGG reaction, so a group may be only a fragment of its pathway. Arrows are two-way because the pipeline did not curate directions.

- D-fructofuranose 1,6-bisphosphate(4-) <=> D-glyceraldehyde 3-phosphate + glycerone phosphate in the intracellular. D-fructose-1,6-bisphosphate D-glyceraldehyde-3-phosphate-lyase (glycerone-phosphate-forming) (EC 4.1.2.13), encoded by KKY_2475 or MetaCyc_GJXT_2470_MONOMER. KEGG R01068, R01070.
- H2O + D-fructofuranose 1,6-bisphosphate(4-) <=> beta-D-fructofuranose 6-phosphate(2-) + phosphate in the intracellular. D-Fructose-1,6-bisphosphate 1-phosphohydrolase (EC 3.1.3.11), encoded by KKY_1162 or KKY_1691 or MetaCyc_GJXT_1159_MONOMER or MetaCyc_GJXT_1686_MONOMER. KEGG R00762, R04780.
- H(+) + D-fructofuranose 1,6-bisphosphate(4-) + ADP <=> ATP + beta-D-fructofuranose 6-phosphate(2-) in the intracellular. ATP:D-fructose-6-phosphate 1-phosphotransferase (EC 2.7.1.11), encoded by KKY_1162 or KKY_1691. KEGG R00756, R04779.
- 2-oxoglutarate + O-phospho-L-serine <=> 3-phospho-hydroxypyruvate + L-glutamate in the intracellular. 3-Phosphoserine:2-oxoglutarate aminotransferase (EC 2.6.1.52), encoded by KKY_2434 or MetaCyc_GJXT_2429_MONOMER. KEGG R04173.
- H(+) + NADH(2-) + 3-phospho-hydroxypyruvate <=> 3-phospho-D-glycerate + NAD(+) in the intracellular. 3-Phospho-D-glycerate:NAD+ 2-oxidoreductase (EC 1.1.1.95), encoded by KKY_2432 or MetaCyc_GJXT_46_MONOMER or MetaCyc_GJXT_1356_MONOMER or MetaCyc_GJXT_2427_MONOMER or MetaCyc_GJXT_2565_MONOMER or MetaCyc_GJXT_3769_MONOMER. KEGG R01513.
- 3-phospho-D-glycerate <=> 2-phospho-D-glycerate in the intracellular. 2-Phospho-D-glycerate 2,3-phosphomutase (EC 5.4.2.1, 5.4.2.4), encoded by KKY_3359 or KKY_3817 or KKY_584 or MetaCyc_GJXT_583_MONOMER or MetaCyc_GJXT_3352_MONOMER or MetaCyc_GJXT_3809_MONOMER. KEGG R01518.
- H2O + phosphoenolpyruvate <=> 2-phospho-D-glycerate in the intracellular. 2-phospho-D-glycerate hydro-lyase (phosphoenolpyruvate-forming) (EC 4.2.1.11), encoded by KKY_1381 or MetaCyc_GJXT_1376_MONOMER. KEGG R00658.
- H(+) + 2-phospho-D-glycerate + ADP <=> D-glycerate + ATP in the intracellular. ATP:(R)-glycerate 2-phosphotransferase (EC 2.7.1.165, 2.7.1.31), encoded by MetaCyc_GJXT_2314_MONOMER. KEGG R08572.
- H(+) + NADH(2-) + 3-hydroxypyruvate <=> D-glycerate + NAD(+) in the intracellular. D-Glycerate:NAD+ 2-oxidoreductase (EC 1.1.1.26, 1.1.1.29, 1.1.1.79, 1.1.1.81), encoded by KKY_2319 or KKY_3777 or KKY_46 or KKY_3452. KEGG R01388.
- H(+) + NADH(2-) + oxaloacetate <=> NAD(+) + (S)-malate in the intracellular. (S)-malate:NAD+ oxidoreductase (EC 1.1.1.299, 1.1.1.37, 1.1.1.38), encoded by KKY_3192. KEGG R00342.
- CoA + ATP + (S)-malate <=> (S)-malyl-CoA + ADP + phosphate in the intracellular. (S)-Malate:CoA ligase (ADP-forming) (EC 6.2.1.9), encoded by MetaCyc_GJXT_3184_MONOMER. KEGG R01256.
- acetyl-CoA(4-) + glyoxylate <=> (S)-malyl-CoA in the intracellular. (3S)-3-carboxy-3-hydroxypropanoyl-CoA glyoxylate-lyase (acetyl-CoA-forming) (EC 4.1.3.24), no gene assigned. KEGG R00473.
- H2O + formaldehyde + NAD(+) <=> 2 H(+) + NADH(2-) + formate in the intracellular. Formaldehyde:NAD+ oxidoreductase (EC 1.2.1.22, 1.2.1.24, 1.2.1.3, 1.2.1.32, 1.2.1.46, 1.5.1.12), encoded by KKY_3844. KEGG R00604.
- H2O + S-formylglutathionate(1-) <=> H(+) + formate + glutathione in the intracellular. S-Formylglutathione hydrolase (EC 3.1.2.12), no gene assigned. KEGG R00527.
- formaldehyde + glutathione <=> S-(hydroxymethyl)glutathione(1-) in the intracellular. S-(hydroxymethyl)glutathione synthase (EC 4.4.1.22), no gene assigned. KEGG R06982.
- H(+) + NADH(2-) + S-formylglutathionate(1-) <=> S-(hydroxymethyl)glutathione(1-) + NAD(+) in the intracellular. S-(hydroxymethyl)glutathione dehydrogenase (EC 1.-.-.-, 1.1.1.284), encoded by KKY_1743 or KKY_3847. KEGG R06983.
- H(+) + NADH(2-) + formaldehyde <=> methanol + NAD(+) in the intracellular. methanol:NAD+ oxidoreductase (EC 1.1.1.244), encoded by KKY_2014 or MetaCyc_GJXT_2577_MONOMER. KEGG R00605.
- hydrogen peroxide + formaldehyde <=> methanol + dioxygen in the intracellular. Methanol:oxygen oxidereductase (EC 1.1.3.13), encoded by KKY_2014. KEGG R00608.
- 2 H(+) + 2 ferrocytochrome c + formaldehyde <=> methanol + 2 ferricytochrome c in the intracellular. methanol:ferricytochrome-c oxidoreductase (EC 1.1.2.7), encoded by KKY_2014. KEGG R01146.
- H(+) + F420-0(2-) + GTP + L-glutamate <=> H(+) + coenzyme F420-1(3-) + GDP(2-) + phosphate in the intracellular. L-glutamate:coenzyme F420-0 ligase (GDP-forming) (EC 6.3.2.31), encoded by KKY_222 or MetaCyc_GJXT_221_MONOMER. KEGG R09399.
- H(+) + coenzyme F420-1(3-) + GTP + L-glutamate <=> H(+) + GDP(2-) + coenzyme gamma-F420-2(4-) + phosphate in the intracellular. L-glutamate:coenzyme F420-1 ligase (GDP-forming) (EC 6.3.2.34), encoded by KKY_222. KEGG R09400.
- H2O + O-phospho-L-serine <=> L-serine + phosphate in the intracellular. O-phospho-L-serine phosphohydrolase (EC 3.1.3.2, 3.1.3.26, 3.1.3.3, 3.1.3.8), encoded by KKY_1946 or MetaCyc_GJXT_1941_MONOMER. KEGG R00582.
- (6R)-5,10-methylenetetrahydrofolate + H2O + glycine <=> L-serine + (6S)-5,6,7,8-tetrahydrofolate in the intracellular. 5,10-Methylenetetrahydrofolate:glycine hydroxymethyltransferase (EC 2.1.2.1), encoded by KKY_1123 or KKY_510 or MetaCyc_GJXT_1120_MONOMER. KEGG R00945.
- H2O + glycine + 5,10-methylenetetrahydromethanopterin(3-) <=> L-serine + 5,6,7,8-tetrahydromethanopterin(3-) in the intracellular. 5,10-methylenetetrahydromethanopterin:glycine hydroxymethyltransferase (EC 2.1.2.-, 2.1.2.1), encoded by KKY_1123. KEGG R09099.
- L-serine + glyoxylate <=> glycine + 3-hydroxypyruvate in the intracellular. L-Serine:glyoxylate aminotransferase (EC 2.6.1.45), encoded by KKY_1123. KEGG R00588.
- NH4(+) + a reduced amicyanin + formaldehyde <=> Amicyanin + H2O + methylammonium in the intracellular. methylamine:amicyanin oxidoreductase (deaminating) (EC 1.4.9.1), encoded by KKY_2939 or KKY_2942. KEGG R00606.
- H(+) + oxaloacetate + phosphate <=> CO(2) + H2O + phosphoenolpyruvate in the intracellular. phosphate:oxaloacetate carboxy-lyase (adding phosphate;phosphoenolpyruvate-forming) (EC 4.1.1.31), encoded by KKY_3513. KEGG R00345.
- H(+) + CO(2) + reduced ferredoxin + acetyl-CoA(4-) <=> CoA + oxidized ferredoxin + pyruvate in the intracellular. pyruvate:ferredoxin 2-oxidoreductase (CoA-acetylating) (EC 1.2.7.-, 1.2.7.1), encoded by KKY_1383 or KKY_1384 or KKY_1385 or KKY_1387 or KKY_3186 or KKY_3645 or KKY_3646. KEGG R01196.
- H2O + pyruvate + ATP <=> 2 H(+) + AMP + phosphoenolpyruvate + phosphate in the intracellular. ATP:pyruvate,water phosphotransferase (EC 2.7.9.2), encoded by KKY_2516. KEGG R00199.
- CoA + acetyl phosphate(2-) <=> acetyl-CoA(4-) + phosphate in the intracellular. acetyl-CoA:phosphate acetyltransferase (EC 2.3.1.8), encoded by MetaCyc_GJXT_1574_MONOMER. KEGG R00230.
- diphosphate(3-) + AMP + acetyl-CoA(4-) <=> CoA + acetate + ATP in the intracellular. Acetate:CoA ligase (AMP-forming) (EC 6.2.1.1), encoded by KKY_1911 or MetaCyc_GJXT_1693_MONOMER or MetaCyc_GJXT_1906_MONOMER. KEGG R00235.
- acetyl phosphate(2-) + ADP <=> acetate + ATP in the intracellular. ATP:acetate phosphotransferase (EC 2.7.2.1, 2.7.2.15), no gene assigned. KEGG R00315.

Genes: KKY_2475, MetaCyc_GJXT_2470_MONOMER, KKY_1381, MetaCyc_GJXT_1376_MONOMER, KKY_3359, KKY_3817, KKY_584, MetaCyc_GJXT_583_MONOMER, MetaCyc_GJXT_3352_MONOMER, MetaCyc_GJXT_3809_MONOMER, KKY_1162, KKY_1691, MetaCyc_GJXT_1159_MONOMER, MetaCyc_GJXT_1686_MONOMER, KKY_1911, MetaCyc_GJXT_1693_MONOMER, MetaCyc_GJXT_1906_MONOMER, KKY_3192, KKY_2432, MetaCyc_GJXT_46_MONOMER, MetaCyc_GJXT_1356_MONOMER, MetaCyc_GJXT_2427_MONOMER, MetaCyc_GJXT_2565_MONOMER, MetaCyc_GJXT_3769_MONOMER, KKY_2434, MetaCyc_GJXT_2429_MONOMER, KKY_1946, MetaCyc_GJXT_1941_MONOMER, KKY_1123, KKY_510, MetaCyc_GJXT_1120_MONOMER, KKY_2319, KKY_3777, KKY_46, KKY_3452, KKY_3844, KKY_1743, KKY_3847, KKY_2939, KKY_2942, KKY_222, MetaCyc_GJXT_221_MONOMER, KKY_2014, MetaCyc_GJXT_2577_MONOMER, KKY_1383, KKY_1384, KKY_1385, KKY_1387, KKY_3186, KKY_3645, KKY_3646, KKY_3513, KKY_2516, MetaCyc_GJXT_1574_MONOMER, MetaCyc_GJXT_3184_MONOMER, MetaCyc_GJXT_2314_MONOMER